One subsystem of Lactobacillus rhamnosus strain IBL027 (Tjmoutinho/Lactobacillus), a genome-scale metabolic model of Lacticaseibacillus rhamnosus: 8 reactions and 10 genes.
The model file names no subsystems; reactions are grouped by the subsystem or pathway that their identifiers have in BiGG, VMH, KEGG or MetaCyc, so a group may be only a fragment of its pathway.

- NAD + Glycerate ⇌ NADH + H+ + Tartronate semialdehyde in the cytosol. (R)-Glycerate:NAD+ oxidoreductase (EC 1.1.1.60), encoded by 47715_._314_._peg_._1471 or 47715_._314_._peg_._1471.
- NADP + Glycerate ⇌ NADPH + H+ + Tartronate semialdehyde in the cytosol. (R)-Glycerate:NADP+ oxidoreductase (EC 1.1.1.60), encoded by 47715_._314_._peg_._1471 or 47715_._314_._peg_._1471.
- NAD + Glycine + Tetrahydrofolate ⇌ NADH + CO2 + NH3 + 5-10-Methylenetetrahydrofolate in the cytosol. glycine synthase (EC 1.4.4.2, 1.8.1.4, 2.1.2.10), encoded by 47715_._314_._peg_._1376.
- 4-Hydroxy-2-oxoglutarate ⇌ Pyruvate + Glyoxalate in the cytosol. 4-hydroxy-2-oxoglutarate glyoxylate-lyase (pyruvate-forming) (EC 4.1.3.16, 4.1.3.42), encoded by ((47715_._314_._peg_._1600 or 47715_._314_._peg_._2229) and (47715_._314_._peg_._1600 or 47715_._314_._peg_._2229 or 47715_._314_._peg_._2230 or 47715_._314_._peg_._2963)) or (47715_._314_._peg_._1600 or 47715_._314_._peg_._2229).
- NADP + Glycolate ⇌ NADPH + Glyoxalate + H+ in the cytosol. Glycolate:NADP+ oxidoreductase (EC 1.1.1.26, 1.1.1.79), encoded by 47715_._314_._peg_._1529 and 47715_._314_._peg_._1529.
- NAD + Glycolate ⇌ NADH + Glyoxalate + H+ in the cytosol. Glycolate:NAD+ oxidoreductase (EC 1.1.1.26, 1.1.1.29, 1.1.99.14), encoded by (47715_._314_._peg_._1529 and 47715_._314_._peg_._1529) or 47715_._314_._peg_._1529.
- H2O + 2-Phosphoglycolate → Phosphate + Glycolate in the cytosol. 2-Phosphoglycolate phosphohydrolase (EC 3.1.3.18), encoded by 47715_._314_._peg_._2460.
- H+ + Hydroxypyruvate ⇌ CO2 + Glycolaldehyde in the cytosol. hydroxypyruvate carboxy-lyase (glycolaldehyde-forming) (EC 4.1.1.40), encoded by 47715_._314_._peg_._2003 or 47715_._314_._peg_._2004.

Subsystem: Glyoxylate and dicarboxylate metabolism